AGORA2 Enterococcus faecalis 182970: Glyoxylate and dicarboxylate metabolism
Organism: Enterococcus faecalis 182970
3 reactions and 2 genes.

1. Phosphoglycolate Phosphatase, EC 3.1.3.18
   2-phosphonatoglycolate(3-) + H2O => glycolate + phosphate  (cytosol)
   Genes: Q9I_RS15855

2. tartronate semialdehyde reductase irreversible
   2-Hydroxy-3-oxopropanoate + H+ + NADH => D-glycerate + NAD+  (cytosol)
   Genes: Q9I_RS11060

3. tartronate semialdehyde reductase, NADP, EC 1.1.1.60
   2-Hydroxy-3-oxopropanoate + H+ + NADPH <=> D-glycerate + NADP+  (cytosol)
   Genes: Q9I_RS11060

Genes: Q9I_RS15855, Q9I_RS11060